Fatty Acid Metabolism in an organism or community that the file does not name
Subsystem of SRR9220579.asm1 (Gibbons-Lab/2021_microbiome_course_data), a genome-scale metabolic model of an organism or community that the file does not name. It holds 142 reactions and 20 genes.
The model file names no subsystems; reactions are grouped by the subsystem or pathway that their identifiers have in BiGG, VMH, KEGG or MetaCyc, so a group may be only a fragment of its pathway.

1. 3R 3 Hydroxypentanoyl CoA reductase
   3-Hydroxypentoyl-CoA + NADP+ -> 3 Oxopentanoyl CoA + H+ + NADPH  (cytosol)
   Genes: k141_548_91

2. 3 Oxopentanoyl CoA thiolase
   3 Oxopentanoyl CoA + CoA -> Acetyl-CoA + Propanoyl-CoA  (cytosol)
   Genes: k141_548_90

3. Fatty acid synthase  n C80   lumped reaction, EC 2.3.1.85
   Acetyl-CoA + 8 H+ + 3 Malonyl CoA + 6 NADPH -> 3 CO2 + 4 CoA + 2 H2O + 6 NADP+ + Octanoate (n-C8:0)  (cytosol)
   Genes: k141_1148_1 and k141_577_13 and k141_645_22
   MetaNetX MNXR99416

4. Fatty acid synthase  n C100, EC 2.3.1.85
   3 H+ + Malonyl CoA + 2 NADPH + Octanoate (n-C8:0) -> CO2 + CoA + Decanoate (n-C10:0) + H2O + 2 NADP+  (cytosol)
   Genes: k141_1148_1 and k141_577_13 and k141_645_22
   MetaNetX MNXR99382

5. Fatty acid synthase  n C120, EC 2.3.1.85
   Decanoate (n-C10:0) + 3 H+ + Malonyl CoA + 2 NADPH -> CO2 + CoA + Dodecanoate (n-C12:0) + H2O + 2 NADP+  (cytosol)
   Genes: k141_1148_1 and k141_577_13 and k141_645_22
   MetaNetX MNXR99386

6. Fatty acid synthase  n C140, EC 2.3.1.85
   Dodecanoate (n-C12:0) + 3 H+ + Malonyl CoA + 2 NADPH -> CO2 + CoA + H2O + 2 NADP+ + Tetradecanoate (n-C14:0)  (cytosol)
   Genes: k141_1128_54 or (k141_1148_1 and k141_577_13 and k141_645_22)
   MetaNetX MNXR99390

7. Fatty acid oxidation (tetradecanoate)
   ATP + 7 CoA + 6 FAD + 6 H2O + 6 NAD+ + Tetradecanoate (n-C14:0) -> 7 Acetyl-CoA + AMP + 6 FADH2 + 6 H+ + 6 NADH + Diphosphate  (cytosol)
   Genes: k141_334_4 and k141_531_2
   MetaNetX MNXR99245

8. Fatty acid synthase  n C160, EC 2.3.1.85
   3 H+ + Malonyl CoA + 2 NADPH + Tetradecanoate (n-C14:0) -> CO2 + CoA + H2O + Hexadecanoate (n-C16:0) + 2 NADP+  (cytosol)
   Genes: k141_1148_1 and k141_577_13 and k141_645_22
   MetaNetX MNXR99396

9. Fatty acid oxidation (n-C16:0)
   ATP + 8 CoA + 7 FAD + 7 H2O + Hexadecanoate (n-C16:0) + 7 NAD+ -> 8 Acetyl-CoA + AMP + 7 FADH2 + 7 H+ + 7 NADH + Diphosphate  (cytosol)
   Genes: k141_334_4 and k141_531_2
   MetaNetX MNXR99257

10. Fatty acid synthase  n C180, EC 2.3.1.85
   3 H+ + Hexadecanoate (n-C16:0) + Malonyl CoA + 2 NADPH -> CO2 + CoA + H2O + 2 NADP+ + Octadecanoate (n-C18:0)  (cytosol)
   Genes: k141_1148_1 and k141_577_13 and k141_645_22
   MetaNetX MNXR99402

11. Fatty acid oxidation (octadecanoate)
   ATP + 9 CoA + 8 FAD + 8 H2O + 8 NAD+ + Octadecanoate (n-C18:0) -> 9 Acetyl-CoA + AMP + 8 FADH2 + 8 H+ + 8 NADH + Diphosphate  (cytosol)
   Genes: k141_334_4 and k141_531_2
   MetaNetX MNXR99259

12. Fatty acid synthase  n C181
   4 H+ + Hexadecanoate (n-C16:0) + Malonyl CoA + 3 NADPH + O2 -> CO2 + CoA + 3 H2O + 3 NADP+ + Octadecenoate (n-C18:1)  (cytosol)
   Genes: k141_1148_1 and k141_577_13 and k141_645_22
   MetaNetX MNXR99406

13. FAO10
   ATP + 9 CoA + 7 FAD + 8 H2O + 8 NAD+ + Octadecenoate (n-C18:1) -> 9 Acetyl-CoA + AMP + 7 FADH2 + 8 H+ + 8 NADH + Diphosphate  (cytosol)
   Genes: k141_334_4 and k141_531_2
   MetaNetX MNXR99246

14. Fatty acid synthase  n C161
   4 H+ + Malonyl CoA + 3 NADPH + O2 + Tetradecanoate (n-C14:0) -> CO2 + CoA + 3 H2O + Hexadecenoate (n-C16:1) + 3 NADP+  (cytosol)
   Genes: k141_1148_1 and k141_577_13 and k141_645_22
   MetaNetX MNXR99400

15. FAO11
   ATP + 8 CoA + 6 FAD + 7 H2O + Hexadecenoate (n-C16:1) + 7 NAD+ -> 8 Acetyl-CoA + AMP + 6 FADH2 + 7 H+ + 7 NADH + Diphosphate  (cytosol)
   Genes: k141_334_4 and k141_531_2
   MetaNetX MNXR99247

16. Long-Chain-Fatty-Acid Coenzyme A Ligase
   ATP + CoA + Dodecanoate (n-C12:0) -> AMP + Dodecanoyl-CoA (n-C12:0CoA) + Diphosphate  (cytosol)
   Genes: k141_1061_1 or k141_1162_1 or k141_1162_2 or k141_1660_2 or k141_577_18 or k141_697_25

17. Acyl CoA dehydrogenase  acyl CoA dehydrogenase  oleicyl CoA   C181d9
   FAD + Octadecenoyl-CoA (n-C18:1CoA) <-> FADH2 + Trans cis octadeca 2 9 dienoyl CoA  (cytosol)
   Genes: k141_1710_13

18. 3 hydroxyacyl CoA dehydratase  3 hydroxy  9Z  octadecenyl CoA
   S 3 hydroxy 9Z octadecenyl CoA <-> H2O + Trans cis octadeca 2 9 dienoyl CoA  (cytosol)
   Genes: k141_1715_75 or k141_548_91

19. 3 hydroxyacyl CoA dehydratase  3 hydroxy  11Z  octadecenyl CoA
   3 hydroxy 11Z octadecenyl CoA <-> H2O + Trans cis octadeca 2 11 dienoyl CoA  (cytosol)
   Genes: k141_1715_75 or k141_548_91

20. Acyl CoA dehydrogenase  vaccenyl CoA
   FAD + Vaccenyl coenzyme A <-> FADH2 + Trans cis octadeca 2 11 dienoyl CoA  (cytosol)
   Genes: k141_1710_13

21. 3 hydroxyacyl CoA dehydratase  3 hydroxy  9Z  hexadecenyl CoA
   S 3 hydroxy 9Z hexadecenyl CoA <-> H2O + (E)-hexadec-2-enoyl-CoA  (cytosol)
   Genes: k141_1715_75 or k141_548_91

22. Acyl CoA dehydrogenase  cis hexadec 9 enoyl CoA
   FAD + Hexadecenoyl-CoA (n-C16:1CoA) <-> FADH2 + (E)-hexadec-2-enoyl-CoA  (cytosol)
   Genes: k141_1710_13

23. 3 hydroxyacyl CoA dehydratase  3 hydroxy  7Z  tetradecenyl CoA
   S 3 hydroxy 7Z tetradecenyl CoA <-> H2O + Trans cis tetradeca 2 7 dienoyl CoA  (cytosol)
   Genes: k141_1715_75 or k141_548_91

24. Acyl CoA dehydrogenase  cis tetradec 7 enoyl CoA
   FAD + Tetradecenoyl-CoA (n-C14:1CoA) <-> FADH2 + Trans cis tetradeca 2 7 dienoyl CoA  (cytosol)
   Genes: k141_1710_13

25. 3 hydroxyacyl CoA dehydratase  3 hydroxy  5Z  dodedecenyl CoA
   S 3 hydroxy 5Z dodedecenyl CoA <-> Trans cis dodedeca 2 5 dienoyl CoA + H2O  (cytosol)
   Genes: k141_1715_75 or k141_548_91

26. Acyl CoA dehydrogenase  cis dodedec 5 enoyl CoA  C121d5
   Cis dodedec 5 enoyl CoA + FAD + H+ <-> Trans cis dodedeca 2 5 dienoyl CoA + FADH2  (cytosol)
   Genes: k141_1710_13

27. 3 hydroxyacyl CoA dehydratase  3 hydroxy  7Z  hexadecenyl CoA
   S 3 hydroxy 7Z hexadecenyl CoA <-> H2O + Trans cis hexadeca 2 7 dienoyl CoA  (cytosol)
   Genes: k141_1715_75 or k141_548_91

28. Acyl CoA dehydrogenase  cis hexadec 7 enoyl CoA
   FAD + Cis hexadec 7 enoyl CoA <-> FADH2 + Trans cis hexadeca 2 7 dienoyl CoA  (cytosol)
   Genes: k141_1710_13

29. 3 hydroxyacyl CoA dehydratase  3 hydroxy  5Z  tetradecenyl CoA
   3-hydroxy-(5Z)-dodecenoyl-CoA <-> H2O + Trans cis tetradeca 2 5 dienoyl CoA  (cytosol)
   Genes: k141_1715_75 or k141_548_91

30. Acyl CoA dehydrogenase  cis tetradec 5 enoyl CoA
   FAD + Cis tetradec 5 enoyl CoATetradecenoyl CoA n C141d5CoA <-> FADH2 + Trans cis tetradeca 2 5 dienoyl CoA  (cytosol)
   Genes: k141_1710_13

31. 3 hydroxyacyl CoA dehydratase  3 hydroxy  6Z  octadecenyl CoA
   S 3 hydroxy 6Z octadecenyl CoA <-> H2O + Trans cis octadeca 2 6 dienoyl CoA  (cytosol)
   Genes: k141_1715_75 or k141_548_91

32. Acyl CoA dehydrogenase  petroselenyl CoA
   FAD + Petroselenic coenzyme A + 2 H+ <-> FADH2 + Trans cis octadeca 2 6 dienoyl CoA  (cytosol)
   Genes: k141_1710_13

33. 3 hydroxyacyl CoA dehydratase  3 hydroxy  4Z  hexadecenyl CoA
   S 3 hydroxy 4Z hexadecenyl CoA <-> H2O + Trans cis hexadeca 2 4 dienoyl CoA  (cytosol)
   Genes: k141_1715_75 or k141_548_91

34. Acyl CoA dehydrogenase  cis hexadec 4 enoyl CoA
   FAD + Cis hexadec 4 enoyl CoA + H+ <-> FADH2 + Trans cis hexadeca 2 4 dienoyl CoA  (cytosol)
   Genes: k141_1710_13

35. 3 hydroxyacyl CoA dehydratase  3 hydroxy  9Z 12Z  octadec dienyl CoA
   S 3 hydroxy 9Z 12Z octadecedienyl CoA <-> H2O + Trans cis cis octadeca 2 9 12 trienoyl CoA  (cytosol)
   Genes: k141_1715_75 or k141_548_91

36. Acyl CoA dehydrogenase  linoleic coenzyme A
   FAD + Linoleic coenzyme A <-> FADH2 + Trans cis cis octadeca 2 9 12 trienoyl CoA + 2 H+  (cytosol)
   Genes: k141_1710_13

37. 3 hydroxyacyl CoA dehydratase  3 hydroxy  7Z 10Z  hexadec dienyl CoA
   3-hydroxy-(7Z,10Z)-hexadecadienoyl-CoA <-> H2O + Trans cis cis hexadeca 2 7 10 trienoyl CoA  (cytosol)
   Genes: k141_1715_75 or k141_548_91

38. Acyl CoA dehydrogenase  cis cis hexadec 7 10 dienoyl CoA
   FAD + Cis cis hexadec 7 10 dienoyl CoA <-> FADH2 + Trans cis cis hexadeca 2 7 10 trienoyl CoA  (cytosol)
   Genes: k141_1710_13

39. 3 hydroxyacyl CoA dehydratase  3 hydroxy  5Z 8Z  tetradec dienyl CoA
   S 3 hydroxy 5Z 8Z tetradecedienyl CoA <-> H2O + Trans cis cis tetradec 2 5 8 trienoyl CoA  (cytosol)
   Genes: k141_1715_75 or k141_548_91

40. Acyl CoA dehydrogenase  cis cis tetradec 5 8 dienoyl CoA
   FAD + Cis cis tetradec 5 8 dienoyl CoA <-> FADH2 + Trans cis cis tetradec 2 5 8 trienoyl CoA  (cytosol)
   Genes: k141_1710_13

41. 3 hydroxyacyl CoA dehydratase  3 hydroxy  6Z  dodedecenyl CoA
   S 3 hydroxy 6Z dodedecenyl CoA <-> Trans cis dodedec 2 6 dienoyl CoA + H2O  (cytosol)
   Genes: k141_1715_75 or k141_548_91

42. 3 hydroxyacyl CoA dehydratase  3 hydroxy  4Z  decenyl CoA
   3 Hydroxy 4Z decenoyl CoA <-> 2 trans 4 cis decadienoyl CoA + H2O  (cytosol)
   Genes: k141_1715_75 or k141_548_91

43. 2 4 dienoyl CoA reductase
   2 trans 4 cis decadienoyl CoA + H+ + NADPH -> Trans-Dec-2-enoyl-CoA + NADP+  (cytosol)
   Genes: k141_1383_1

44. Acyl CoA dehydrogenase  4 cis decenoyl CoA
   4 cis decenoyl CoA + FAD + 2 H+ <-> 2 trans 4 cis decadienoyl CoA + FADH2  (cytosol)
   Genes: k141_1710_13

45. Fatty acid  CoA ligase  tetradecenoate, EC 6.2.1.3
   ATP + CoA + Tetradecenoate (n-C14:1) -> AMP + Diphosphate + Tetradecenoyl-CoA (n-C14:1CoA)  (cytosol)
   Genes: k141_1061_1 or k141_1162_1 or k141_1162_2 or k141_1660_2 or k141_577_18 or k141_697_25
   MetaNetX MNXR99148

46. Fatty acid CoA ligase  octadecenoate transport via vectoral Co A coupling
   ATP [cytosol] + CoA [cytosol] + H+ [periplasm] + Vaccenic acid [periplasm] -> AMP [cytosol] + H+ [cytosol] + Diphosphate [cytosol] + Vaccenyl coenzyme A [cytosol]
   Genes: k141_697_25

47. Palmitoyl Coenzyme A Hydrolase
   H2O + Vaccenyl coenzyme A -> CoA + H+ + Vaccenic acid  (cytosol)
   Genes: k141_1205_9

48. Fatty acid CoA ligase  petroselenic acid transport via vectoral Co A coupling
   ATP [cytosol] + CoA [cytosol] + H+ [periplasm] + Petroselaidic acid [periplasm] -> AMP [cytosol] + H+ [cytosol] + Diphosphate [cytosol] + Petroselenic coenzyme A [cytosol]
   Genes: k141_697_25

49. Fatty acid CoA ligase  linoleic acid transport via vectoral Co A coupling
   ATP [cytosol] + CoA [cytosol] + H+ [periplasm] + Linoleic acid (all cis C18:2) n-6 [periplasm] -> AMP [cytosol] + H+ [cytosol] + Linoleic coenzyme A [cytosol] + Diphosphate [cytosol]
   Genes: k141_697_25

50. Linoleoyl-CoA hydrolase (18:2(9Z,12Z)), EC 3.1.2.2
   H2O + Linoleic coenzyme A -> CoA + H+ + Linoleic acid (all cis C18:2) n-6  (cytosol)
   Genes: k141_1205_9
   Rhea 40143, 40144; KEGG R08177; MetaNetX MNXR99136

51. Fatty acid  CoA ligase  hexanoate
   ATP + CoA + Hexanoate (n-C6:0) -> AMP + Hexanoyl-CoA (n-C6:0CoA) + Diphosphate  (cytosol)
   Genes: k141_697_25

52. Fatty acid  CoA ligase  heptanoate transport via vectoral Co A coupling
   ATP [cytosol] + CoA [cytosol] + H+ [periplasm] + Heptanoate [periplasm] -> AMP [cytosol] + H+ [cytosol] + Heptanoyl-COA [cytosol] + Diphosphate [cytosol]
   Genes: k141_697_25

53. Acyl CoA dehydrogenase  heptanoyl CoA
   FAD + Heptanoyl-COA + 2 H+ <-> FADH2 + Hep 2 enoyl CoA  (cytosol)
   Genes: k141_1710_13

54. 3 hydroxyacyl CoA dehydratase  3 hydroxyheptanoyl CoA
   H2O + Hep 2 enoyl CoA <-> 3 Hydroxyheptanoyl CoA  (cytosol)
   Genes: k141_1715_75 or k141_548_91

55. 3 hydroxyacyl CoA dehydrogenase   3 oxoheptaryl CoA
   3 Hydroxyheptanoyl CoA + NAD+ -> 3 oxoheptanoyl CoA + H+ + NADH  (cytosol)
   Genes: k141_548_91

56. Acetyl CoA C acyltransferase  3 oxoheptaryl CoA
   3 oxoheptanoyl CoA + CoA -> Acetyl-CoA + Pentanoyl-CoA  (cytosol)
   Genes: k141_548_90 or k141_727_34

57. Fatty acid CoA thioesterase  pentanoate
   H2O + Pentanoyl-CoA -> CoA + H+ + Pentanoate  (cytosol)
   Genes: k141_1205_9

58. Fatty acid  CoA ligase  pentanoate
   ATP + CoA + Pentanoate -> AMP + Diphosphate + Pentanoyl-CoA  (cytosol)
   Genes: k141_697_25

59. Fatty acid CoA thioesterase  heptanoate
   H2O + Heptanoyl-COA -> CoA + H+ + Heptanoate  (cytosol)
   Genes: k141_1205_9

60. Acyl-CoA synthetase (7:0)
   ATP + CoA + Heptanoate -> AMP + Heptanoyl-COA + Diphosphate  (cytosol)
   Genes: k141_1162_1 or k141_697_25

61. Fatty acid  CoA ligase  nonanoic acid transport via vectoral Co A coupling
   ATP [cytosol] + CoA [cytosol] + H+ [periplasm] + Nonanoate [periplasm] -> AMP [cytosol] + H+ [cytosol] + Nonanoyl CoA [cytosol] + Diphosphate [cytosol]
   Genes: k141_697_25

62. Acyl CoA dehydrogenase  nonanoyl CoA
   FAD + Nonanoyl CoA <-> FADH2 + Nona 2 enoyl CoA + 2 H+  (cytosol)
   Genes: k141_1710_13

63. 3 hydroxyacyl CoA dehydratase  3 hydroxynonanoyl CoA
   H2O + Nona 2 enoyl CoA <-> 3 Hydroxynonanoyl CoA  (cytosol)
   Genes: k141_1715_75 or k141_548_91

64. 3 hydroxyacyl CoA dehydrogenase  3 oxononaryl CoA
   3 Hydroxynonanoyl CoA + NAD+ -> 3 Oxononanoyl CoA + H+ + NADH  (cytosol)
   Genes: k141_548_91

65. Acetyl CoA C acyltransferase  3 oxononaryl CoA
   3 Oxononanoyl CoA + CoA -> Acetyl-CoA + Heptanoyl-COA  (cytosol)
   Genes: k141_548_90 or k141_727_34

66. Fatty acid CoA thioesterase  nonanoate
   H2O + Nonanoyl CoA -> CoA + H+ + Nonanoate  (cytosol)
   Genes: k141_1205_9

67. Fatty acid  CoA ligase  nonanoic acid
   ATP + CoA + Nonanoate -> AMP + Nonanoyl CoA + Diphosphate  (cytosol)
   Genes: k141_697_25

68. Fatty acid  CoA ligase  Phenyl decanoate transport via vectoral Co A coupling
   ATP [cytosol] + CoA [cytosol] + H+ [periplasm] + 10 Phenyldecanoic acid [periplasm] -> AMP [cytosol] + H+ [cytosol] + Phenyl Decanoyl CoA Phe C100CoA [cytosol] + Diphosphate [cytosol]
   Genes: k141_697_25

69. Acyl CoA dehydrogenase  Phenyldecanoyl CoA
   FAD + Phenyl Decanoyl CoA Phe C100CoA + 2 H+ <-> FADH2 + Phenyl deca 2 enoyl CoA  (cytosol)
   Genes: k141_1710_13

70. 3 hydroxyacyl CoA dehydratase  3 hydroxyphenyldecanoyl CoA
   H2O + Phenyl deca 2 enoyl CoA <-> 3 Hydroxyphenyldecanoyl CoA  (cytosol)
   Genes: k141_1715_75 or k141_548_91

71. 3 hydroxyacyl CoA dehydrogenase  3 oxophenydecanoyl CoA
   3 Hydroxyphenyldecanoyl CoA + NAD+ -> 3 Oxophenyldecanoyl CoA + H+ + NADH  (cytosol)
   Genes: k141_548_91

72. Acetyl CoA C acyltransferase  3 oxophenyldecanoyl CoA
   3 Oxophenyldecanoyl CoA + CoA -> Acetyl-CoA + Phenyl Octanoyl CoA Phe C80CoA  (cytosol)
   Genes: k141_548_90

73. Acyl CoA dehydrogenase  Phenyloctanoyl CoA
   FAD + Phenyl Octanoyl CoA Phe C80CoA + 2 H+ <-> FADH2 + Phenyl octa 2 enoyl CoA  (cytosol)
   Genes: k141_1710_13

74. 3 hydroxyacyl CoA dehydratase  3 hydroxyphenyloctanoyl CoA
   H2O + Phenyl octa 2 enoyl CoA <-> 3 Hydroxyphenyloctanoyl CoA  (cytosol)
   Genes: k141_1715_75 or k141_548_91

75. 3 hydroxyacyl CoA dehydrogenase  3 oxophenyoctanoyl CoA
   3 Hydroxyphenyloctanoyl CoA + NAD+ -> 3 Oxophenyloctanoyl CoA + H+ + NADH  (cytosol)
   Genes: k141_548_91

76. Acetyl CoA C acyltransferase  3 oxophenyloctanoyl CoA
   3 Oxophenyloctanoyl CoA + CoA -> Acetyl-CoA + Phenyl Hexanoyl CoA Phe C160CoA  (cytosol)
   Genes: k141_548_90

77. Acyl CoA dehydrogenase  Phenylhexanoyl CoA
   FAD + Phenyl Hexanoyl CoA Phe C160CoA + 2 H+ <-> FADH2 + Phenyl hexa 2 enoyl CoA  (cytosol)
   Genes: k141_1710_13

78. 3 hydroxyacyl CoA dehydratase  3 hydroxyphenylhexanoyl CoA
   H2O + Phenyl hexa 2 enoyl CoA <-> 3 Hydroxyphenylhexanoyl CoA  (cytosol)
   Genes: k141_1715_75 or k141_548_91

79. 3 hydroxyacyl CoA dehydrogenase  3 oxophenyhexanoyl CoA
   3 Hydroxyphenylhexanoyl CoA + NAD+ -> 3 Oxophenylhexanoyl CoA + H+ + NADH  (cytosol)
   Genes: k141_548_91

80. Acetyl CoA C acyltransferase  3 oxophenylhexanoyl CoA
   3 Oxophenylhexanoyl CoA + CoA -> Acetyl-CoA + 4 Phenyl butyryl CoA Phe C4CoA  (cytosol)
   Genes: k141_548_90

81. Acyl CoA dehydrogenase  Phenylbutyryl CoA
   FAD + 4 Phenyl butyryl CoA Phe C4CoA + 2 H+ <-> FADH2 + 4 Phenyl but 2 enoyl CoA  (cytosol)
   Genes: k141_1710_13

82. 3 hydroxyacyl CoA dehydratase  3 hydroxyphenylbutyryl CoA
   H2O + 4 Phenyl but 2 enoyl CoA <-> 3 Hydroxyphenylbutanoyl CoA  (cytosol)
   Genes: k141_1715_75 or k141_548_91

83. 3 hydroxyacyl CoA dehydrogenase  3 oxophenybutyryl CoA
   3 Hydroxyphenylbutanoyl CoA + NAD+ -> 3 Oxophenylbutanoyl CoA + H+ + NADH  (cytosol)
   Genes: k141_548_91

84. Acetyl CoA C acyltransferase  3 oxophenylbutyryl CoA
   3 Oxophenylbutanoyl CoA + CoA -> Acetyl-CoA + Phenylacetyl-CoA  (cytosol)
   Genes: k141_548_90

85. Fatty acid  CoA ligase  Phenyl pentanoate transport via vectoral Co A coupling
   ATP [cytosol] + CoA [cytosol] + H+ [periplasm] + 5 phenylvaleric acid [periplasm] -> AMP [cytosol] + H+ [cytosol] + Diphosphate [cytosol] + Phenyl Pentanoyl CoA Phe C50CoA [cytosol]
   Genes: k141_697_25

86. Acyl CoA dehydrogenase  Phenylpentanoyl CoA
   FAD + Phenyl Pentanoyl CoA Phe C50CoA + 2 H+ <-> FADH2 + Phenyl pent 2 enoyl CoA  (cytosol)
   Genes: k141_1710_13

87. 3 hydroxyacyl CoA dehydratase  3 hydroxyphenylpentanoyl CoA
   H2O + Phenyl pent 2 enoyl CoA <-> 3 Hydroxyphenylpentanoyl CoA  (cytosol)
   Genes: k141_1715_75 or k141_548_91

88. 3 hydroxyacyl CoA dehydrogenase  3 oxophenypentanoyl CoA
   3 Hydroxyphenylpentanoyl CoA + NAD+ -> 3 Oxophenylpentanoyl CoA + H+ + NADH  (cytosol)
   Genes: k141_548_91

89. Acetyl CoA C acyltransferase  3 oxophenylpentaoyl CoA
   3 Oxophenylpentanoyl CoA + CoA -> Acetyl-CoA + 3 Phenyl propionyl CoA Phe C30 CoA  (cytosol)
   Genes: k141_548_90

90. Acyl CoA dehydrogenase  Phenylpropionyl CoA
   FAD + 3 Phenyl propionyl CoA Phe C30 CoA + 2 H+ <-> Cinnamoyl CoA + FADH2  (cytosol)
   Genes: k141_1710_13

91. Cinnamoyl CoA Hydrolase
   Cinnamoyl CoA + H2O -> Trans-Cinnamate + CoA + H+  (cytosol)

92. Fatty acid  CoA ligase  Phenyl hexanoate transport via vectoral Co A coupling
   ATP [cytosol] + CoA [cytosol] + H+ [periplasm] + 6 Phenylhexanoic acid [periplasm] -> AMP [cytosol] + H+ [cytosol] + Phenyl Hexanoyl CoA Phe C160CoA [cytosol] + Diphosphate [cytosol]
   Genes: k141_697_25

93. Fatty acid  CoA ligase  Phenyl heptanoate transport via vectoral Co A coupling
   ATP [cytosol] + CoA [cytosol] + H+ [periplasm] + 7 Phenylheptanoic acid [periplasm] -> AMP [cytosol] + H+ [cytosol] + Phenyl Heptanoyl CoA Phe C70CoA [cytosol] + Diphosphate [cytosol]
   Genes: k141_697_25

94. Acyl CoA dehydrogenase  Phenylheptanoyl CoA
   FAD + Phenyl Heptanoyl CoA Phe C70CoA + 2 H+ <-> FADH2 + Phenyl hepta 2 enoyl CoA  (cytosol)
   Genes: k141_1710_13

95. 3 hydroxyacyl CoA dehydratase  3 hydroxyphenylheptanoyl CoA
   H2O + Phenyl hepta 2 enoyl CoA <-> 3 Hydroxyphenylheptanoyl CoA  (cytosol)
   Genes: k141_1715_75 or k141_548_91

96. 3 hydroxyacyl CoA dehydrogenase  3 oxophenyheptanoyl CoA
   3 Hydroxyphenylheptanoyl CoA + NAD+ -> 3 Oxophenylheptanoyl CoA + H+ + NADH  (cytosol)
   Genes: k141_548_91

97. Acetyl CoA C acyltransferase  3 oxophenylheptanoyl CoA
   3 Oxophenylheptanoyl CoA + CoA -> Acetyl-CoA + Phenyl Pentanoyl CoA Phe C50CoA  (cytosol)
   Genes: k141_548_90

98. Fatty acid  CoA ligase  Phenyl octanoate transport via vectoral Co A coupling
   ATP [cytosol] + CoA [cytosol] + H+ [periplasm] + 8 Phenyloctanoic acid [periplasm] -> AMP [cytosol] + H+ [cytosol] + Phenyl Octanoyl CoA Phe C80CoA [cytosol] + Diphosphate [cytosol]
   Genes: k141_697_25

99. Fatty acid  CoA ligase  Phenyl nonanoate transport via vectoral Co A coupling
   ATP [cytosol] + CoA [cytosol] + H+ [periplasm] + 9 Phenylnonanoic acid [periplasm] -> AMP [cytosol] + H+ [cytosol] + Phenyl nonanoyl CoA Phe C90CoA [cytosol] + Diphosphate [cytosol]
   Genes: k141_697_25

100. Acyl CoA dehydrogenase  Phenylnonanoyl CoA
   FAD + Phenyl nonanoyl CoA Phe C90CoA + 2 H+ <-> FADH2 + Phenyl nona 2 enoyl CoA  (cytosol)
   Genes: k141_1710_13

101. 3 hydroxyacyl CoA dehydratase  3 hydroxyphenylnonanoyl CoA
   H2O + Phenyl nona 2 enoyl CoA <-> 3 Hydroxyphenylnonanoyl CoA  (cytosol)
   Genes: k141_1715_75 or k141_548_91

102. 3 hydroxyacyl CoA dehydrogenase  3 oxophenynonanoyl CoA
   3 Hydroxyphenylnonanoyl CoA + NAD+ -> 3 Oxophenylnonanoyl CoA + H+ + NADH  (cytosol)
   Genes: k141_548_91

103. Acetyl CoA C acyltransferase  3 oxophenylnonanoyl CoA
   3 Oxophenylnonanoyl CoA + CoA -> Acetyl-CoA + Phenyl Heptanoyl CoA Phe C70CoA  (cytosol)
   Genes: k141_548_90

104. Fatty acid  CoA ligase  6 acetylthiohexanoate transport via vectoral Co A coupling
   6 acetylthiohexanoic acid [periplasm] + ATP [cytosol] + CoA [cytosol] + H+ [periplasm] -> 6 Acetylthiohexanoyl CoA [cytosol] + AMP [cytosol] + H+ [cytosol] + Diphosphate [cytosol]
   Genes: k141_697_25

105. Acyl CoA dehydrogenase  6 acetylthiohexanoyl CoA
   6 Acetylthiohexanoyl CoA + FAD + 2 H+ <-> 6 acetylthiohex 2 enoyl CoA + FADH2  (cytosol)
   Genes: k141_1710_13

106. 3 hydroxyacyl CoA dehydratase  3 hydroxy 6 acetylthiohexanoyl CoA
   6 acetylthiohex 2 enoyl CoA + H2O <-> 3 Hydroxy 6 acetylthiohexanoyl CoA  (cytosol)
   Genes: k141_1715_75 or k141_548_91

107. 3 hydroxyacyl CoA dehydrogenase  3 oxo 6acetylthiohexanoyl CoA
   3 Hydroxy 6 acetylthiohexanoyl CoA + NAD+ -> 3 Oxo 6 acetylthiohexanoyl CoA + H+ + NADH  (cytosol)
   Genes: k141_548_91

108. Acetyl CoA C acyltransferase  3 oxo 6 acetylthiohexanoyl CoA
   3 Oxo 6 acetylthiohexanoyl CoA + CoA -> 4 Acetylthiobutanoyl CoA + Acetyl-CoA  (cytosol)
   Genes: k141_548_90 or k141_727_34

109. Acyl CoA dehydrogenase  4 acetylthiobutanoyl CoA
   4 Acetylthiobutanoyl CoA + FAD + 2 H+ <-> 4 acetylthiobut 2 enoyl CoA + FADH2  (cytosol)
   Genes: k141_1710_13

110. 3 hydroxyacyl CoA dehydratase  3 hydroxy 4 acetylthiobutanoyl CoA
   4 acetylthiobut 2 enoyl CoA + H2O <-> 3 Hydroxy 4 acetylthiobutanyl CoA  (cytosol)
   Genes: k141_1715_75 or k141_548_91

111. 3 hydroxyacyl CoA dehydrogenase  3 oxo  11Z  octadecenyl CoA
   3 hydroxy 11Z octadecenyl CoA + NAD+ -> 3 oxo 11Z octadecenyl CoA + H+ + NADH  (cytosol)
   Genes: k141_548_91

112. Acetyl CoA C acyltransferase  cis hexadec 9 enoyl CoA
   3 oxo 11Z octadecenyl CoA + CoA -> Acetyl-CoA + Hexadecenoyl-CoA (n-C16:1CoA)  (cytosol)
   Genes: k141_548_90 or k141_727_34

113. 3 hydroxyacyl CoA dehydrogenase  3 oxo  9Z  hexadecenyl CoA
   S 3 hydroxy 9Z hexadecenyl CoA + NAD+ -> 3 oxo 9Z hexadecenyl CoA + H+ + NADH  (cytosol)
   Genes: k141_548_91

114. Acetyl CoA C acyltransferase  cis tetradec 7 enoyl CoA
   3 oxo 9Z hexadecenyl CoA + CoA -> Acetyl-CoA + Tetradecenoyl-CoA (n-C14:1CoA)  (cytosol)
   Genes: k141_548_90 or k141_727_34

115. 3 hydroxyacyl CoA dehydrogenase  3 oxo  7Z  tetradecenyl CoA
   S 3 hydroxy 7Z tetradecenyl CoA + NAD+ -> 3 oxo 7Z tetradecenyl CoA + H+ + NADH  (cytosol)
   Genes: k141_548_91

116. Acetyl CoA C acyltransferase  cis dodedec 5 enoyl CoA  C121d5
   3 oxo 7Z tetradecenyl CoA + CoA -> Acetyl-CoA + Cis dodedec 5 enoyl CoA  (cytosol)
   Genes: k141_548_90 or k141_727_34

117. 3 hydroxyacyl CoA dehydrogenase  3 oxo  5Z  dodedecenyl CoA
   S 3 hydroxy 5Z dodedecenyl CoA + NAD+ -> 3 oxo 5Z dodedecenyl CoA + H+ + NADH  (cytosol)
   Genes: k141_548_91

118. Acetyl CoA C acyltransferase  cis dec 3 enoyl CoA  C101d3
   3 oxo 5Z dodedecenyl CoA + CoA -> Acetyl-CoA + 1-decanoyl-CoA  (cytosol)
   Genes: k141_548_90 or k141_727_34

119. Decenyl coa cis trans isomerization  cis dec 3 enoyl CoA
   1-decanoyl-CoA -> Trans-Dec-2-enoyl-CoA + H+  (cytosol)
   Genes: k141_548_91

120. 3 hydroxyacyl CoA dehydrogenase  3 oxo  9Z  octadecenyl CoA
   S 3 hydroxy 9Z octadecenyl CoA + NAD+ -> 3 oxo 9Z octadecenyl CoA + H+ + NADH  (cytosol)
   Genes: k141_548_91

121. Acetyl CoA C acyltransferase  cis hexadec 7 enoyl CoA
   3 oxo 9Z octadecenyl CoA + CoA -> Acetyl-CoA + Cis hexadec 7 enoyl CoA  (cytosol)
   Genes: k141_548_90 or k141_727_34

122. 3 hydroxyacyl CoA dehydrogenase  3 oxo  7Z  hexadecenyl CoA
   S 3 hydroxy 7Z hexadecenyl CoA + NAD+ -> 3 oxo 7Z hexadecenyl CoA + H+ + NADH  (cytosol)
   Genes: k141_548_91

123. Acetyl CoA C acyltransferase  cis tetradec 5 enoyl CoA
   3 oxo 7Z hexadecenyl CoA + CoA -> Acetyl-CoA + Cis tetradec 5 enoyl CoATetradecenoyl CoA n C141d5CoA  (cytosol)
   Genes: k141_548_90 or k141_727_34

124. 3 hydroxyacyl CoA dehydrogenase  3 oxo  5Z  tetradecenyl CoA
   3-hydroxy-(5Z)-dodecenoyl-CoA + NAD+ -> 3 oxo 5Z tetradecenyl CoA + H+ + NADH  (cytosol)
   Genes: k141_548_91

125. Acetyl CoA C acyltransferase  cis dodedec 3 enoyl CoA  C121d3
   3 oxo 5Z tetradecenyl CoA + CoA -> Acetyl-CoA + Cis dodedec 3 enoyl CoAdodedecenoyl CoA n C121d3CoA  (cytosol)
   Genes: k141_548_90 or k141_727_34

126. Dodecenyl coa cis trans isomerization  cis dodec 3 enoyl CoA
   Cis dodedec 3 enoyl CoAdodedecenoyl CoA n C121d3CoA -> Trans-Dodec-2-enoyl-CoA  (cytosol)
   Genes: k141_548_91

127. 3 hydroxyacyl CoA dehydrogenase  3 oxo  6Z  octadecenyl CoA
   S 3 hydroxy 6Z octadecenyl CoA + NAD+ -> 3 oxo 6Z octadecenyl CoA + H+ + NADH  (cytosol)
   Genes: k141_548_91

128. Acetyl CoA C acyltransferase  cis hexadec 4 enoyl CoA
   3 oxo 6Z octadecenyl CoA + CoA -> Acetyl-CoA + Cis hexadec 4 enoyl CoA  (cytosol)
   Genes: k141_548_90 or k141_727_34

129. 3 hydroxyacyl CoA dehydrogenase  3 oxo  4Z  hexadecenyl CoA
   S 3 hydroxy 4Z hexadecenyl CoA + NAD+ -> 3 oxo 4Z hexadecenyl CoA + H+ + NADH  (cytosol)
   Genes: k141_548_91

130. Acetyl CoA C acyltransferase  cis tetradec 2 enoyl CoA
   3 oxo 4Z hexadecenyl CoA + CoA -> Acetyl-CoA + Cis tetradec 2 enoyl CoATetradecenoyl CoA n C141 2Z CoA  (cytosol)
   Genes: k141_548_90 or k141_727_34

131. Cis trans enoyl CoA isomerase  cis tetradec 2 enoyl CoA
   Cis tetradec 2 enoyl CoATetradecenoyl CoA n C141 2Z CoA <-> Trans-Tetradec-2-enoyl-CoA  (cytosol)

132. 3 hydroxyacyl CoA dehydrogenase  3 oxo  9Z 12Z  octadec dienyl CoA
   S 3 hydroxy 9Z 12Z octadecedienyl CoA + NAD+ -> 3 oxo 9Z 12Z octadec dienyl CoA + H+ + NADH  (cytosol)
   Genes: k141_548_91

133. Acetyl CoA C acyltransferase  cis cis hexadec 7 10 dienoyl CoA
   3 oxo 9Z 12Z octadec dienyl CoA + CoA -> Acetyl-CoA + Cis cis hexadec 7 10 dienoyl CoA  (cytosol)
   Genes: k141_548_90 or k141_727_34

134. 3 hydroxyacyl CoA dehydrogenase  3 oxo  7Z 10Z  hexadec dienyl CoA
   3-hydroxy-(7Z,10Z)-hexadecadienoyl-CoA + NAD+ -> 3-oxo-(7Z,10Z)-hexadecadienoyl-CoA + H+ + NADH  (cytosol)
   Genes: k141_548_91

135. Acetyl CoA C acyltransferase  cis cis tetradec 5 8 dienoyl CoA
   3-oxo-(7Z,10Z)-hexadecadienoyl-CoA + CoA -> Acetyl-CoA + Cis cis tetradec 5 8 dienoyl CoA  (cytosol)
   Genes: k141_548_90 or k141_727_34

136. 3 hydroxyacyl CoA dehydrogenase  3 oxo  5Z 8Z  tetradec dienyl CoA
   S 3 hydroxy 5Z 8Z tetradecedienyl CoA + NAD+ -> 3 oxo 5Z 8Z tetradec dienyl CoA + H+ + NADH  (cytosol)
   Genes: k141_548_91

137. Acetyl CoA C acyltransferase  cis cis dodedec 3 6 dienoyl CoA
   3 oxo 5Z 8Z tetradec dienyl CoA + CoA -> Acetyl-CoA + Cis cis dodedec 3 6 dienoyl CoA  (cytosol)
   Genes: k141_548_90 or k141_727_34

138. Cis trans isomerization  cis trans isomerization  3Z 6Z dodec dienoyl CoA
   Cis cis dodedec 3 6 dienoyl CoA -> Trans cis dodedec 2 6 dienoyl CoA  (cytosol)
   Genes: k141_548_91

139. 3 hydroxyacyl CoA dehydrogenase  3 oxo  6Z  dodedecenyl CoA
   S 3 hydroxy 6Z dodedecenyl CoA + NAD+ -> 3 oxo 6Z dodedecenyl CoA + H+ + NADH  (cytosol)
   Genes: k141_548_91

140. Acetyl CoA C acyltransferase  4 cis decenoyl CoA
   3 oxo 6Z dodedecenyl CoA + CoA -> Acetyl-CoA + 4 cis decenoyl CoA  (cytosol)
   Genes: k141_548_90 or k141_727_34

141. 3 hydroxyacyl CoA dehydrogenase  3 oxo  4Z  decenyl CoA
   3 Hydroxy 4Z decenoyl CoA + NAD+ -> 3 oxo 4Z decenoyl CoA + H+ + NADH  (cytosol)
   Genes: k141_548_91

142. Malonyl-CoA Decarboxylase cytoplasmic, EC 4.1.1.9
   H+ + Malonyl CoA -> Acetyl-CoA + CO2  (cytosol)
   Genes: k141_1118_1
   Rhea 18781, 18782; KEGG R00233; MetaNetX MNXR101412

Genes: k141_548_91, k141_1383_1, k141_1710_13, k141_1715_75, k141_1205_9, k141_1061_1, k141_1162_1, k141_1162_2, k141_1660_2, k141_577_18, k141_697_25, k141_334_4, k141_531_2, k141_1148_1, k141_577_13, k141_645_22, k141_1128_54, k141_548_90, k141_727_34, k141_1118_1